# Cardiolipin Biosynthesis CL(14:0/a-15:0/17:0/23:0) (SMP0221580)

Organism: Homo sapiens
Category: Metabolite Pathway / Metabolic

## Summary
Cardiolipin (CL) is an important component of the inner mitochondrial membrane where it constitutes about 20% of the total lipid composition. It is essential for the optimal function of numerous enzymes that are involved in mitochondrial energy metabolism (Wikipedia). Cardiolipin biosynthesis occurs mainly in the mitochondria, but there also exists an alternative synthesis route for CDP-diacylglycerol that takes place in the endoplasmic reticulum. This second route may supplement this pathway. All membrane-localized enzymes are coloured dark green in the image. First, dihydroxyacetone phosphate (or glycerone phosphate) from glycolysis is used by the cytosolic enzyme glycerol-3-phosphate dehydrogenase [NAD(+)] to synthesize sn-glycerol 3-phosphate. Second, the mitochondrial outer membrane enzyme glycerol-3-phosphate acyltransferase esterifies an acyl-group to the sn-1 position of sn-glycerol 3-phosphate to form 1-acyl-sn-glycerol 3-phosphate (lysophosphatidic acid or LPA). Third, the enzyme 1-acyl-sn-glycerol-3-phosphate acyltransferase converts LPA into phosphatidic acid (PA or 1,2-diacyl-sn-glycerol 3-phosphate) by esterifying an acyl-group to the sn-2 position of the glycerol backbone. PA is then transferred to the inner mitochondrial membrane to continue cardiolipin synthesis. Fourth, magnesium-dependent phosphatidate cytidylyltransferase catalyzes the conversion of PA into CDP-diacylglycerol. Fifth, CDP-diacylglycerol--glycerol-3-phosphate 3-phosphatidyltransferase synthesizes phosphatidylglycerophosphate (PGP). Sixth, phosphatidylglycerophosphatase and protein-tyrosine phosphatase dephosphorylates PGP to form phosphatidylglycerol (PG). Last, cardiolipin synthase catalyzes the synthesis of cardiolipin by transferring a phosphatidyl group from a second CDP-diacylglycerol to PG. It requires a divalent metal cation cofactor.

## Reactions among these elements
1. Dihydroxyacetone phosphate + NADH => Glycerol 3-phosphate + NAD; enzyme: Glycerol-3-phosphate dehydrogenase [NAD(+)], cytoplasmic (GPD1)
2. CDP-DG(14:0/18:1(9Z)) + Glycerol 3-phosphate => PGP(14:0/18:1(9Z)) + Cytidine monophosphate; enzyme: CDP-diacylglycerol--glycerol-3-phosphate 3-phosphatidyltransferase, mitochondrial
3. Tetradecanoyl-CoA  + Glycerol 3-phosphate => Coenzyme A + LysoPA(14:0/0:0); enzyme: Glycerol-3-phosphate acyltransferase (GPAM), glycerol-3-phosphate acyltransferase
4. LysoPA(14:0/0:0) + Oleoyl-CoA => Coenzyme A + PA(14:0/18:1(9Z)); enzyme: 1-Acyl-sn-glycerol-3-phosphate acyltransferase epsilon

## Proteins
Glycerol-3-phosphate dehydrogenase [NAD(+)], cytoplasmic (GPD1, P21695); 1-Acyl-sn-glycerol-3-phosphate acyltransferase epsilon (AGPAT5, Q9NUQ2); Phosphatidate cytidylyltransferase 2 (CDS2, O95674); CDP-diacylglycerol--glycerol-3-phosphate 3-phosphatidyltransferase, mitochondrial (PGS1, Q32NB8); Phosphatidylglycerophosphatase and protein-tyrosine phosphatase 1 (PTPMT1, Q8WUK0); Cardiolipin synthase (CRLS1, Q9UJA2); Glycerol-3-phosphate acyltransferase

## Genes in the diagram
GPAM

## Metabolites
CDP-DG(14:0/18:1(9Z)); Coenzyme A; Cytidine monophosphate; Cytidine triphosphate; Dihydroxyacetone phosphate; Glycerol 3-phosphate; Hydrogen Ion; LysoPA(14:0/0:0); NAD; NADH; Oleoyl-CoA; PA(14:0/18:1(9Z)); PG(16:0/16:0); PGP(14:0/18:1(9Z)); Phosphate; Pyrophosphate; Tetradecanoyl-CoA ; Water

## References
PMID 16678169, PMID 21173190, PMID 22409430, PMID 18238778, PMID 16460752, PMID 24549054, PMID 7772607, PMID 14702039, PMID 17974005